NAD metabolism in Salmonella enterica subsp arizonae serovar 62 z4 z23
Subsystem of AGORA2 Salmonella enterica subsp arizonae serovar 62 z4 z23, a genome-scale metabolic model of Salmonella enterica subsp arizonae serovar 62 z4 z23, version 2.01. It holds 18 reactions and 19 genes.

- L-aspartate + H2O + O2 -> Hydrogen peroxide + Ammonium + Oxaloacetate in the cytosol. L-aspartate oxidase (EC 1.4.3.16), encoded by SARI_RS01305.
- L-aspartate + Fumarate -> H+ + Iminoaspartate + Succinate in the cytosol. L-aspartate oxidase (EC 1.4.3.16), no gene assigned.
- Dihydroxyacetone phosphate + Iminoaspartate -> 2 H2O + phosphate + quinolinate(2-) in the cytosol. quinolinate synthase (EC 4.1.99.-), encoded by 41514.7.2100.peg.
- 2 H+ + 5-Phospho-alpha-D-ribose 1-diphosphate + quinolinate(2-) -> CO2 + Nicotinate D-ribonucleotide + Diphosphate in the cytosol. Nicotinate-Nucleotide Diphosphorylase (Carboxylating) (EC 2.4.2.19), encoded by 41514.7.2717.peg.
- ATP + H+ + Nicotinate D-ribonucleotide -> Deamino-NAD+ + Diphosphate in the cytosol. Nicotinate-Nucleotide Adenylyltransferase (EC 2.7.7.1, 2.7.7.18), encoded by 41514.7.2196.peg.
- ATP + Deamino-NAD+ + Ammonium -> AMP + H+ + NAD+ + Diphosphate in the cytosol. NAD synthase (nh3) (EC 6.3.1.5, 6.3.5.1), encoded by 41514.7.1591.peg.
- 5,6-Dimethylbenzimidazole + Nicotinate D-ribonucleotide -> N1-(5-Phospho-alpha-D-ribosyl)-5,6-dimethylbenzimidazole + H+ + Nicotinate in the cytosol. Nicotinate-nucleotide dimethylbenzimidazole phosphoribosyltransferase (EC 2.4.2.21), encoded by SARI_RS04110.
- H+ + Nicotinate + 5-Phospho-alpha-D-ribose 1-diphosphate -> Nicotinate D-ribonucleotide + Diphosphate in the cytosol. NAPRTase (EC 2.4.2.11), encoded by SARI_RS09145.
- H2O + Nicotinate D-ribonucleotide -> Nicotinate D-ribonucleoside + phosphate in the cytosol. Nicotinate D-Ribonucleotide Phosphohydrolase (EC 3.1.3.-, 3.1.3.5), encoded by SARI_RS13825 or SARI_RS11390 or SARI_RS16590.
- H+ + Nicotinate + alpha-D-Ribose 1-phosphate <-> Nicotinate D-ribonucleoside + phosphate in the cytosol. nucleotide phosphatase (EC 2.4.2.1), encoded by SARI_RS14080.
- L-aspartate + O2 -> Hydrogen peroxide + H+ + Iminoaspartate in the cytosol. L-aspartate oxidase (EC 1.4.3.16), encoded by 41514.7.261.peg.
- ATP + NAD+ -> ADP + H+ + NADP+ in the cytosol. NAD Kinase (EC 2.7.1.23), encoded by SARI_RS01120.
- dTTP + NAD+ -> dTDP + H+ + NADP+ in the cytosol. NAD kinase (dTTP) (EC 2.7.1.23), encoded by SARI_RS01120.
- ATP + H+ + NMN -> NAD+ + Diphosphate in the cytosol. nicotinamide-nucleotide adenylyltransferase (EC 2.7.7.1, 2.7.7.18), encoded by SARI_RS14055.
- ADP + H+ + NMN -> ATP + N-Ribosylnicotinamide in the cytosol. NMN phosphatase (EC 3.1.3.2), encoded by SARI_RS14055.
- phosphate + N-Ribosylnicotinamide <-> H+ + Nicotinamide + alpha-D-Ribose 1-phosphate in the cytosol. Purine-Nucleoside Phosphorylase (EC 2.4.2.-, 2.4.2.1), encoded by SARI_RS14080 or SARI_RS17480.
- H2O + Nicotinamide -> Nicotinate + Ammonium in the cytosol. nicotinamidase (EC 3.5.1.19), encoded by SARI_RS07815.
- NAD+ + NADPH <-> NADH + NADP+ in the cytosol. NAD(P) transhydrogenase (B-specific) (EC 1.6.1.1), encoded by SARI_RS16525 or SARI_RS06955 or SARI_RS06950.